Glycerophospholipid metabolism in an organism or community that the file does not name
Subsystem of SRR9275410.asm1 (Gibbons-Lab/2021_microbiome_course_data), a genome-scale metabolic model of an organism or community that the file does not name. It holds 85 reactions and 9 genes.
The model file names no subsystems; reactions are grouped by the subsystem or pathway that their identifiers have in BiGG, VMH, KEGG or MetaCyc, so a group may be only a fragment of its pathway.

1. 2-acyl-glycerophospho-ethanolamine acyltransferase (n-C14:0)
   2-Acyl-sn-glycero-3-phosphoethanolamine (n-C14:0) + ATP + Tetradecanoate (n-C14:0) -> AMP + Phosphatidylethanolamine (ditetradecanoyl, n-C14:0) + Diphosphate  (cytosol)
   Genes: k141_7_18

2. 2-acyl-glycerophospho-ethanolamine acyltransferase (n-C16:0), EC 2.3.1.40
   2-Acyl-sn-glycero-3-phosphoethanolamine (n-C16:0) + ATP + Hexadecanoate (n-C16:0) -> AMP + Phosphatidylethanolamine (dihexadecanoyl, n-C16:0) + Diphosphate  (cytosol)
   Genes: k141_7_18

3. 2-acyl-glycerophospho-ethanolamine acyltransferase (n-C18:0), EC 2.3.1.40
   2-Acyl-sn-glycero-3-phosphoethanolamine (n-C18:0) + ATP + Octadecanoate (n-C18:0) -> AMP + Phosphatidylethanolamine (dioctadecanoyl, n-C18:0) + Diphosphate  (cytosol)
   Genes: k141_7_18

4. 2-acyl-glycerophospho-ethanolamine acyltransferase (n-C18:1)
   2-Acyl-sn-glycero-3-phosphoethanolamine (n-C18:1) + ATP + Octadecenoate (n-C18:1) -> AMP + Phosphatidylethanolamine (dioctadec-11-enoyl, n-C18:1) + Diphosphate  (cytosol)
   Genes: k141_7_18

5. 2-acyl-glycerophospho-glycerol acyltransferase (n-C14:0)
   2-Acyl-sn-glycero-3-phosphoglycerol (n-C14:0) + ATP + Tetradecanoate (n-C14:0) -> AMP + Phosphatidylglycerol (ditetradecanoyl, n-C14:0) + Diphosphate  (cytosol)
   Genes: k141_7_18

6. 2-acyl-glycerophospho-glycerol acyltransferase (n-C16:0)
   2-Acyl-sn-glycero-3-phosphoglycerol (n-C16:0) + ATP + Hexadecanoate (n-C16:0) -> AMP + Phosphatidylglycerol (dihexadecanoyl, n-C16:0) + Diphosphate  (cytosol)
   Genes: k141_7_18

7. 2-acyl-glycerophospho-glycerol acyltransferase (n-C18:0)
   2-Acyl-sn-glycero-3-phosphoglycerol (n-C18:0) + ATP + Octadecanoate (n-C18:0) -> AMP + Phosphatidylglycerol (dioctadecanoyl, n-C18:0) + Diphosphate  (cytosol)
   Genes: k141_7_18

8. 2-acyl-glycerophospho-glycerol acyltransferase (n-C18:1)
   2-Acyl-sn-glycero-3-phosphoglycerol (n-C18:1) + ATP + Octadecenoate (n-C18:1) -> AMP + Phosphatidylglycerol (dioctadec-11-enoyl, n-C18:1) + Diphosphate  (cytosol)
   Genes: k141_7_18

9. Aldose reductase (acetol)
   Acetol cytosol + H+ + NADH -> (R)-Propane-1,2-diol + NAD+  (cytosol)
   Genes: k141_48_10

10. Diacylglycerol kinase (n-C14:0)
   1,2-Diacyl-sn-glycerol (ditetradecanoyl, n-C14:0) + ATP -> ADP + H+ + 1,2-ditetradecanoyl-sn-glycerol 3-phosphate  (cytosol)

11. CDP-diacylglycerol synthetase (n-C14:0), EC 2.7.7.41
   CTP + H+ + 1,2-ditetradecanoyl-sn-glycerol 3-phosphate -> CDP-1,2-ditetradecanoylglycerol + Diphosphate  (cytosol)
   Genes: k141_79_39

12. Phosphatidylglycerol synthase (n-C14:0)
   CDP-1,2-ditetradecanoylglycerol + Glycerol 3-phosphate -> CMP + H+ + Phosphatidylglycerophosphate (ditetradecanoyl, n-C14:0)  (cytosol)
   Genes: k141_30_38 or k141_31_13

13. Diacylglycerol kinase (n-C14:1)
   1,2-Diacyl-sn-glycerol (ditetradec-7-enoyl, n-C14:1) + ATP -> ADP + H+ + 1,2-ditetradec-7-enoyl-sn-glycerol 3-phosphate  (cytosol)

14. CDP-diacylglycerol synthetase (n-C14:1), EC 2.7.7.41
   CTP + H+ + 1,2-ditetradec-7-enoyl-sn-glycerol 3-phosphate -> CDP-1,2-ditetradec-7-enoylglycerol + Diphosphate  (cytosol)
   Genes: k141_79_39

15. Phosphatidylglycerol synthase (n-C14:1)
   CDP-1,2-ditetradec-7-enoylglycerol + Glycerol 3-phosphate -> CMP + H+ + Phosphatidylglycerophosphate (ditetradec-7-enoyl, n-C14:1)  (cytosol)
   Genes: k141_30_38 or k141_31_13

16. Diacylglycerol kinase (n-C16:0), EC 2.7.1.107
   1,2-Diacyl-sn-glycerol (dihexadecanoyl, n-C16:0) + ATP -> ADP + H+ + 1,2-dihexadecanoyl-sn-glycerol 3-phosphate  (cytosol)
   Genes: k141_89_31

17. CDP-diacylglycerol synthetase (n-C16:0), EC 2.7.7.41
   CTP + H+ + 1,2-dihexadecanoyl-sn-glycerol 3-phosphate -> CDP-1,2-dihexadecanoylglycerol + Diphosphate  (cytosol)
   Genes: k141_79_39

18. CDPPT160
   CDP-1,2-dihexadecanoylglycerol + Myo-Inositol -> CMP + H+ + Phosphatidyl 1D myo inositol  (cytosol)

19. Phosphatidylglycerol synthase (n-C16:0), EC 2.7.8.5
   CDP-1,2-dihexadecanoylglycerol + Glycerol 3-phosphate -> CMP + H+ + Phosphatidylglycerophosphate (dihexadecanoyl, n-C16:0)  (cytosol)
   Genes: k141_30_38 or k141_31_13

20. Diacylglycerol kinase (n-C16:1)
   1,2-Diacyl-sn-glycerol (dihexadec-9-enoyl, n-C16:1) + ATP -> ADP + H+ + 1,2-dihexadec-9-enoyl-sn-glycerol 3-phosphate  (cytosol)

21. CDP-diacylglycerol synthetase (n-C16:1), EC 2.7.7.41
   CTP + H+ + 1,2-dihexadec-9-enoyl-sn-glycerol 3-phosphate -> CDP-1,2-dihexadec-9-enoylglycerol + Diphosphate  (cytosol)
   Genes: k141_79_39

22. Phosphatidylglycerol synthase (n-C16:1), EC 2.7.8.5
   CDP-1,2-dihexadec-9-enoylglycerol + Glycerol 3-phosphate -> CMP + H+ + Phosphatidylglycerophosphate (dihexadec-9-enoyl, n-C16:1)  (cytosol)
   Genes: k141_30_38 or k141_31_13

23. Diacylglycerol kinase (n-C18:0)
   1,2-Diacyl-sn-glycerol (dioctadecanoyl, n-C18:0) + ATP -> ADP + H+ + 1,2-dioctadecanoyl-sn-glycerol 3-phosphate  (cytosol)

24. CDP-diacylglycerol synthetase (n-C18:0), EC 2.7.7.41
   CTP + H+ + 1,2-dioctadecanoyl-sn-glycerol 3-phosphate -> CDP-1,2-dioctadecanoylglycerol + Diphosphate  (cytosol)
   Genes: k141_79_39

25. Phosphatidylglycerol synthase (n-C18:0), EC 2.7.8.5
   CDP-1,2-dioctadecanoylglycerol + Glycerol 3-phosphate -> CMP + H+ + Phosphatidylglycerophosphate (dioctadecanoyl, n-C18:0)  (cytosol)
   Genes: k141_30_38 or k141_31_13

26. Diacylglycerol kinase (n-C18:1)
   1,2-Diacyl-sn-glycerol (dioctadec-11-enoyl, n-C18:1) + ATP -> ADP + H+ + 1,2-dioctadec-11-enoyl-sn-glycerol 3-phosphate  (cytosol)

27. CDP-diacylglycerol synthetase (n-C18:1), EC 2.7.7.41
   CTP + H+ + 1,2-dioctadec-11-enoyl-sn-glycerol 3-phosphate -> CDP-1,2-dioctadec-11-enoylglycerol + Diphosphate  (cytosol)
   Genes: k141_79_39

28. Phosphatidylglycerol synthase (n-C18:1), EC 2.7.8.5
   CDP-1,2-dioctadec-11-enoylglycerol + Glycerol 3-phosphate -> CMP + H+ + Phosphatidylglycerophosphate (dioctadec-11-enoyl, n-C18:1)  (cytosol)
   Genes: k141_30_38 or k141_31_13

29. Glycerol 3 phosphate dehydrogenase  NAD, EC 1.1.1.8, 1.1.1.94
   Dihydroxyacetone phosphate + H+ + NADH <-> Glycerol 3-phosphate + NAD+  (cytosol)
   Genes: k141_70_95

30. Glycerol-3-phosphate acyltransferase (C12:0), EC 2.3.1.15
   Dodecanoyl-ACP (n-C12:0ACP) + Glycerol 3-phosphate -> 1-dodecanoyl-sn-glycerol 3-phosphate + Acyl carrier protein  (cytosol)

31. 1-tetradecanoyl-sn-glycerol 3-phosphate O-acyltransferase (n-C12:0), EC 2.3.1.51
   1-dodecanoyl-sn-glycerol 3-phosphate + Dodecanoyl-ACP (n-C12:0ACP) -> Acyl carrier protein + 1,2-didodecanoyl-sn-glycerol 3-phosphate  (cytosol)
   Genes: k141_87_29

32. CDP-diacylglycerol synthetase (n-C12:0), EC 2.7.7.41
   CTP + H+ + 1,2-didodecanoyl-sn-glycerol 3-phosphate -> CDP-1,2-didodecanoylglycerol + Diphosphate  (cytosol)
   Genes: k141_79_39

33. Phosphatidylglycerol synthase (n-C12:0), EC 2.7.8.5
   CDP-1,2-didodecanoylglycerol + Glycerol 3-phosphate -> CMP + H+ + Phosphatidylglycerophosphate (didodecanoyl, n-C12:0)  (cytosol)
   Genes: k141_30_38 or k141_31_13

34. Glycerol-3-phosphate acyltransferase (C14:1), EC 2.3.1.15
   Glycerol 3-phosphate + Cis-tetradec-7-enoyl-[acyl-carrier protein] (n-C14:1) -> 1-tetradec-7-enoyl-sn-glycerol 3-phosphate + Acyl carrier protein  (cytosol)

35. 1-tetradec-7-enoyl-sn-glycerol 3-phosphate O-acyltransferase (n-C14:1), EC 2.3.1.51
   1-tetradec-7-enoyl-sn-glycerol 3-phosphate + Cis-tetradec-7-enoyl-[acyl-carrier protein] (n-C14:1) -> Acyl carrier protein + 1,2-ditetradec-7-enoyl-sn-glycerol 3-phosphate  (cytosol)
   Genes: k141_87_29

36. Glycerol-3-phosphate acyltransferase (C16:1), EC 2.3.1.15
   Glycerol 3-phosphate + Cis-hexadec-9-enoyl-[acyl-carrier protein] (n-C16:1) -> 1-hexadec-9-enoyl-sn-glycerol 3-phosphate + Acyl carrier protein  (cytosol)

37. 1-hexadec-7-enoyl-sn-glycerol 3-phosphate O-acyltransferase (n-C16:1), EC 2.3.1.51
   1-hexadec-9-enoyl-sn-glycerol 3-phosphate + Cis-hexadec-9-enoyl-[acyl-carrier protein] (n-C16:1) -> Acyl carrier protein + 1,2-dihexadec-9-enoyl-sn-glycerol 3-phosphate  (cytosol)
   Genes: k141_87_29

38. Glycerophosphodiester phosphodiesterase (Glycerophosphoethanolamine), EC 3.1.4.2, 3.1.4.46
   Sn-Glycero-3-phosphoethanolamine + H2O -> Ethanolamine + Glycerol 3-phosphate + H+  (cytosol)
   Genes: k141_9_39

39. Lysophospholipase L2 (2-acylglycerophosphoglycerol, n-C12:0)
   2-Acyl-sn-glycero-3-phosphoglycerol (n-C12:0) + H2O -> Dodecanoate (n-C12:0) + Glycerophosphoglycerol + H+  (cytosol)

40. 2-acyl-glycerophospho-ethanolamine acyltransferase (n-C12:0)
   2-Acyl-sn-glycero-3-phosphoethanolamine (n-C12:0) + ATP + Dodecanoate (n-C12:0) -> AMP + Phosphatidylethanolamine (didodecanoyl, n-C12:0) + Diphosphate  (cytosol)
   Genes: k141_7_18

41. 2-acyl-glycerophospho-glycerol acyltransferase (n-C12:0)
   2-Acyl-sn-glycero-3-phosphoglycerol (n-C12:0) + ATP + Dodecanoate (n-C12:0) -> AMP + Phosphatidylglycerol (didodecanoyl, n-C12:0) + Diphosphate  (cytosol)
   Genes: k141_7_18

42. Glycerophosphodiester phosphodiesterase (Glycerophosphoglycerol), EC 3.1.4.46
   Glycerophosphoglycerol + H2O -> Glycerol 3-phosphate + Glycerol + H+  (cytosol)
   Genes: k141_9_39

43. Lysophospholipase L2 (2-acylglycerophosphoglycerol, n-C14:1)
   2-Acyl-sn-glycero-3-phosphoglycerol (n-C14:1) + H2O -> Glycerophosphoglycerol + H+ + Tetradecenoate (n-C14:1)  (cytosol)

44. 2-acyl-glycerophospho-ethanolamine acyltransferase (n-C14:1)
   2-Acyl-sn-glycero-3-phosphoethanolamine (n-C14:1) + ATP + Tetradecenoate (n-C14:1) -> AMP + Phosphatidylethanolamine (ditetradec-7-enoyl, n-C14:1) + Diphosphate  (cytosol)
   Genes: k141_7_18

45. 2-acyl-glycerophospho-glycerol acyltransferase (n-C14:1)
   2-Acyl-sn-glycero-3-phosphoglycerol (n-C14:1) + ATP + Tetradecenoate (n-C14:1) -> AMP + Phosphatidylglycerol (ditetradec-7-enoyl, n-C14:1) + Diphosphate  (cytosol)
   Genes: k141_7_18

46. Lysophospholipase L2 (2-acylglycerophosphoglycerol, n-C16:1)
   2-Acyl-sn-glycero-3-phosphoglycerol (n-C16:1) + H2O -> Glycerophosphoglycerol + H+ + Hexadecenoate (n-C16:1)  (cytosol)

47. 2-acyl-glycerophospho-ethanolamine acyltransferase (n-C16:1)
   2-Acyl-sn-glycero-3-phosphoethanolamine (n-C16:1) + ATP + Hexadecenoate (n-C16:1) -> AMP + Phosphatidylethanolamine (dihexadec-9enoyl, n-C16:1) + Diphosphate  (cytosol)
   Genes: k141_7_18

48. 2-acyl-glycerophospho-glycerol acyltransferase (n-C16:1)
   2-Acyl-sn-glycero-3-phosphoglycerol (n-C16:1) + ATP + Hexadecenoate (n-C16:1) -> AMP + Phosphatidylglycerol (dihexadec-9-enoyl, n-C16:1) + Diphosphate  (cytosol)
   Genes: k141_7_18

49. Phosphatidate phosphatase (periplasmic, n-C14:1)
   H2O + 1,2-ditetradec-7-enoyl-sn-glycerol 3-phosphate -> 1,2-Diacyl-sn-glycerol (ditetradec-7-enoyl, n-C14:1) + Phosphate  (periplasm)

50. Phosphatidate phosphatase (periplasmic, n-C16:1)
   H2O + 1,2-dihexadec-9-enoyl-sn-glycerol 3-phosphate -> 1,2-Diacyl-sn-glycerol (dihexadec-9-enoyl, n-C16:1) + Phosphate  (periplasm)

51. Phosphatidylglycerol phosphate phosphatase (periplasm, n-C14:0), EC 3.1.3.27
   H2O + Phosphatidylglycerophosphate (didodecanoyl, n-C12:0) -> Phosphatidylglycerol (didodecanoyl, n-C12:0) + Phosphate  (periplasm)

52. Phospholipase A1 (phosphatidylglycerol, n-C12:0) (periplasm)
   H2O + Phosphatidylglycerol (didodecanoyl, n-C12:0) -> 2-Acyl-sn-glycero-3-phosphoglycerol (n-C12:0) + Dodecanoate (n-C12:0) + H+  (periplasm)

53. Phosphatidylglycerol phosphate phosphatase (periplasm, n-C14:0)
   H2O + Phosphatidylglycerophosphate (ditetradecanoyl, n-C14:0) -> Phosphatidylglycerol (ditetradecanoyl, n-C14:0) + Phosphate  (periplasm)

54. Cardiolipin synthase (periplasmic, n-C14:0)
   2 Phosphatidylglycerol (ditetradecanoyl, n-C14:0) <-> Cardiolipin (tetratetradecanoyl, n-C14:0) + Glycerol  (periplasm)

55. Cardiolipin hydrolase (periplasm, n-C14:0)
   Cardiolipin (tetratetradecanoyl, n-C14:0) + H2O -> H+ + 1,2-ditetradecanoyl-sn-glycerol 3-phosphate + Phosphatidylglycerol (ditetradecanoyl, n-C14:0)  (periplasm)

56. Phosphatidate phosphatase (periplasmic, n-C14:0)
   H2O + 1,2-ditetradecanoyl-sn-glycerol 3-phosphate -> 1,2-Diacyl-sn-glycerol (ditetradecanoyl, n-C14:0) + Phosphate  (periplasm)

57. Phospholipase A1 (phosphatidylglycerol, n-C14:0) (periplasm)
   H2O + Phosphatidylglycerol (ditetradecanoyl, n-C14:0) -> 2-Acyl-sn-glycero-3-phosphoglycerol (n-C14:0) + H+ + Tetradecanoate (n-C14:0)  (periplasm)

58. Cardiolipin synthase (periplasmic, n-C16:0)
   2 Phosphatidylglycerol (dihexadecanoyl, n-C16:0) <-> Cardiolipin (tetrahexadecanoyl, n-C16:0) + Glycerol  (periplasm)

59. Cardiolipin hydrolase (periplasm, n-C16:0)
   Cardiolipin (tetrahexadecanoyl, n-C16:0) + H2O -> H+ + 1,2-dihexadecanoyl-sn-glycerol 3-phosphate + Phosphatidylglycerol (dihexadecanoyl, n-C16:0)  (periplasm)

60. Phosphatidate phosphatase (periplasmic, n-C16:0), EC 3.1.3.4
   H2O + 1,2-dihexadecanoyl-sn-glycerol 3-phosphate -> 1,2-Diacyl-sn-glycerol (dihexadecanoyl, n-C16:0) + Phosphate  (periplasm)

61. Phospholipase A1 (phosphatidylglycerol, n-C16:0) (periplasm)
   H2O + Phosphatidylglycerol (dihexadecanoyl, n-C16:0) -> 2-Acyl-sn-glycero-3-phosphoglycerol (n-C16:0) + H+ + Hexadecanoate (n-C16:0)  (periplasm)

62. Cardiolipin synthase (periplasmic, n-C18:0)
   2 Phosphatidylglycerol (dioctadecanoyl, n-C18:0) <-> Cardiolipin (tetraoctadecanoyl, n-C18:0) + Glycerol  (periplasm)

63. Cardiolipin hydrolase (periplasm, n-C18:0)
   Cardiolipin (tetraoctadecanoyl, n-C18:0) + H2O -> H+ + 1,2-dioctadecanoyl-sn-glycerol 3-phosphate + Phosphatidylglycerol (dioctadecanoyl, n-C18:0)  (periplasm)

64. Phosphatidate phosphatase (periplasmic, n-C18:0)
   H2O + 1,2-dioctadecanoyl-sn-glycerol 3-phosphate -> 1,2-Diacyl-sn-glycerol (dioctadecanoyl, n-C18:0) + Phosphate  (periplasm)

65. Phospholipase A1 (phosphatidylglycerol, n-C18:0) (periplasm)
   H2O + Phosphatidylglycerol (dioctadecanoyl, n-C18:0) -> 2-Acyl-sn-glycero-3-phosphoglycerol (n-C18:0) + H+ + Octadecanoate (n-C18:0)  (periplasm)

66. Cardiolipin synthase (periplasmic, n-C18:1)
   2 Phosphatidylglycerol (dioctadec-11-enoyl, n-C18:1) <-> Cardiolipin (tetraoctadec-11-enoyl, n-C18:1) + Glycerol  (periplasm)

67. Cardiolipin hydrolase (periplasm, n-C18:1)
   Cardiolipin (tetraoctadec-11-enoyl, n-C18:1) + H2O -> H+ + 1,2-dioctadec-11-enoyl-sn-glycerol 3-phosphate + Phosphatidylglycerol (dioctadec-11-enoyl, n-C18:1)  (periplasm)

68. Phosphatidate phosphatase (periplasmic, n-C18:1)
   H2O + 1,2-dioctadec-11-enoyl-sn-glycerol 3-phosphate -> 1,2-Diacyl-sn-glycerol (dioctadec-11-enoyl, n-C18:1) + Phosphate  (periplasm)

69. Phospholipase A1 (phosphatidylglycerol, n-C18:1) (periplasm)
   H2O + Phosphatidylglycerol (dioctadec-11-enoyl, n-C18:1) -> 2-Acyl-sn-glycero-3-phosphoglycerol (n-C18:1) + H+ + Octadecenoate (n-C18:1)  (periplasm)

70. Phosphatidylglycerol phosphate phosphatase (periplasm, n-C14:1)
   H2O + Phosphatidylglycerophosphate (ditetradec-7-enoyl, n-C14:1) -> Phosphatidylglycerol (ditetradec-7-enoyl, n-C14:1) + Phosphate  (periplasm)

71. Phospholipase A1 (phosphatidylglycerol, n-C14:1) (periplasm)
   H2O + Phosphatidylglycerol (ditetradec-7-enoyl, n-C14:1) -> 2-Acyl-sn-glycero-3-phosphoglycerol (n-C14:1) + H+ + Tetradecenoate (n-C14:1)  (periplasm)

72. Phosphatidylglycerol phosphate phosphatase (periplasm, n-C16:0), EC 3.1.3.27
   H2O + Phosphatidylglycerophosphate (dihexadecanoyl, n-C16:0) -> Phosphatidylglycerol (dihexadecanoyl, n-C16:0) + Phosphate  (periplasm)

73. Phosphatidylglycerol phosphate phosphatase (periplasm, n-C16:1), EC 3.1.3.27
   H2O + Phosphatidylglycerophosphate (dihexadec-9-enoyl, n-C16:1) -> Phosphatidylglycerol (dihexadec-9-enoyl, n-C16:1) + Phosphate  (periplasm)

74. Phospholipase A1 (phosphatidylglycerol, n-C16:1) (periplasm)
   H2O + Phosphatidylglycerol (dihexadec-9-enoyl, n-C16:1) -> 2-Acyl-sn-glycero-3-phosphoglycerol (n-C16:1) + H+ + Hexadecenoate (n-C16:1)  (periplasm)

75. Phosphatidylglycerol phosphate phosphatase (periplasm, n-C18:0), EC 3.1.3.27
   H2O + Phosphatidylglycerophosphate (dioctadecanoyl, n-C18:0) -> Phosphatidylglycerol (dioctadecanoyl, n-C18:0) + Phosphate  (periplasm)

76. Phosphatidylglycerol phosphate phosphatase (periplasm, n-C18:1), EC 3.1.3.27
   H2O + Phosphatidylglycerophosphate (dioctadec-11-enoyl, n-C18:1) -> Phosphatidylglycerol (dioctadec-11-enoyl, n-C18:1) + Phosphate  (periplasm)

77. Phospholipase A1 (phosphatidylethanolamine, n-C12:0) (periplasm)
   H2O + Phosphatidylethanolamine (didodecanoyl, n-C12:0) -> 2-Acyl-sn-glycero-3-phosphoethanolamine (n-C12:0) + Dodecanoate (n-C12:0) + H+  (periplasm)

78. Phospholipase A1 (phosphatidylethanolamine, n-C14:0) (periplasm)
   H2O + Phosphatidylethanolamine (ditetradecanoyl, n-C14:0) -> 2-Acyl-sn-glycero-3-phosphoethanolamine (n-C14:0) + H+ + Tetradecanoate (n-C14:0)  (periplasm)

79. Phospholipase A1 (phosphatidylethanolamine, n-C14:1) (periplasm)
   H2O + Phosphatidylethanolamine (ditetradec-7-enoyl, n-C14:1) -> 2-Acyl-sn-glycero-3-phosphoethanolamine (n-C14:1) + H+ + Tetradecenoate (n-C14:1)  (periplasm)

80. Phospholipase A1 (phosphatidylethanolamine, n-C16:0) (periplasm), EC 3.1.1.32
   H2O + Phosphatidylethanolamine (dihexadecanoyl, n-C16:0) -> 2-Acyl-sn-glycero-3-phosphoethanolamine (n-C16:0) + H+ + Hexadecanoate (n-C16:0)  (periplasm)

81. Phospholipase A1 (phosphatidylethanolamine, n-C16:1) (periplasm)
   H2O + Phosphatidylethanolamine (dihexadec-9enoyl, n-C16:1) -> 2-Acyl-sn-glycero-3-phosphoethanolamine (n-C16:1) + H+ + Hexadecenoate (n-C16:1)  (periplasm)

82. Phospholipase A1 (phosphatidylethanolamine, n-C18:0) (periplasm), EC 3.1.1.32
   H2O + Phosphatidylethanolamine (dioctadecanoyl, n-C18:0) -> 2-Acyl-sn-glycero-3-phosphoethanolamine (n-C18:0) + H+ + Octadecanoate (n-C18:0)  (periplasm)

83. Phospholipase A1 (phosphatidylethanolamine, n-C18:1) (periplasm)
   H2O + Phosphatidylethanolamine (dioctadec-11-enoyl, n-C18:1) -> 2-Acyl-sn-glycero-3-phosphoethanolamine (n-C18:1) + H+ + Octadecenoate (n-C18:1)  (periplasm)

84. Phospholipase A2 (phosphatidate, n-C12:0) (periplasm), EC 3.1.1.4
   H2O + 1,2-didodecanoyl-sn-glycerol 3-phosphate -> 1-dodecanoyl-sn-glycerol 3-phosphate + Dodecanoate (n-C12:0) + H+  (periplasm)

85. Lysophospholipase L1 (2-acylglycerophosphotidate, n-C12:0) (periplasm), EC 3.1.1.5
   1-dodecanoyl-sn-glycerol 3-phosphate + H2O -> Dodecanoate (n-C12:0) + Glycerol 3-phosphate + H+  (periplasm)